Organism: Prevotella pallens ATCC 700821
Category: Metabolic
Propagated by homology from PW292557

## Description
The salDE operon in Acinetobacter sp. strain ADP1 plays a critical role in the catabolism of ethyl salicylate, enabling the bacterium to utilize this aromatic ester as a carbon source. The operon is induced by the presence of ethyl salicylate through the action of the Arer protein, an aromatic-responsive transcriptional regulator. When ethyl salicylate is present in the environment, it binds to Arer, causing a conformational change that allows Arer to activate the transcription of the salDE operon. The operon encodes two key proteins: SalD, a transporter responsible for the uptake of ethyl salicylate into the cell, and SalE, an esterase that hydrolyzes ethyl salicylate into salicylate and ethanol. The salicylate produced by SalE serves as a critical inducer for the salAR operon, which encodes enzymes that further metabolize salicylate into catechol and ultimately feeding into the TCA cycle for energy production. Thus, the salDE operon acts as a crucial link between the transport and initial breakdown of ethyl salicylate and the activation of downstream metabolic pathways, enabling the bacterium to efficiently degrade and utilize this aromatic compound. The regulatory role of Arer ensures that the operon is expressed only when ethyl salicylate is available, optimizing the cell's metabolic response to environmental conditions.

Pathway: Catabolism of salicylate esters (SalDE Operon activation) (PW569126)